One subsystem of AGORA2 Streptococcus agalactiae GB00679, a genome-scale metabolic model of Streptococcus agalactiae GB00679, version 2.01: 132 reactions and 44 genes.

reaction | equation | compartment | EC | gene rule | PMID
14-methyl-hexa-decanoyl-ACP[acyl-carrier-protein] transferase | 14-methyl-hexa-decanoyl-ACP + CoA <=> acyl carrier protein + fa12coa,Anteiso-C17:0 CoA Anteisoheptadecanoyl-CoA | cytosol | 2.3.1.180 | SAG0339_RS116670 or fabD | -
2-methylbutanoyl-CoA[acyl-carrier-protein] transferase | 2-methylbutanoyl-CoA(4-) + acyl carrier protein <=> 2-methylbutanoyl-ACP,2-methylbutyryl-ACP + CoA | cytosol | 2.3.1.180 | SAG0339_RS116670 or fabD | -
12-methyl-tetra-decanoyl-ACP[acyl-carrier-protein] transferase | 12-methyl-tetra-decanoyl-ACP + CoA <=> acyl carrier protein + fa4coa,Anteiso-C15:0 CoA Anteisopentadecanoyl-CoA | cytosol | 2.3.1.180 | fabD or SAG0339_RS116670 | -
2-methylpropionyl-CoA[acyl-carrier-protein] transferase | acyl carrier protein + isobutyryl-CoA(4-) <=> 2-methylpropionyl-ACP,isobutyryl-ACP + CoA | cytosol | 2.3.1.180 | fabD or SAG0339_RS116670 | -
14-methyl-pentadecanoyl-ACP[acyl-carrier-protein] transferase | 14-methyl-pentadecanoyl-ACP + CoA <=> acyl carrier protein + fa6coa,Iso-C16:0 CoA Isohexadecanoyl-CoA | cytosol | 2.3.1.180 | SAG0339_RS116670 or fabD | -
15-methyl-hexa-decanoyl-ACP[acyl-carrier-protein] transferase | 15-methyl-hexa-decanoyl-ACP + CoA <=> acyl carrier protein + fa11coa, Iso-C17:0 CoA Isoheptadecanoyl-CoA | cytosol | 2.3.1.180 | fabD or SAG0339_RS116670 | -
13-methyl-tetra-decanoyl-ACP[acyl-carrier-protein] transferase | 13-methyl-tetra-decanoyl-ACP + CoA <=> acyl carrier protein + fa3coa,Iso-C15:0 CoA Isopentadecanoyl-CoA | cytosol | 2.3.1.180 | fabD or SAG0339_RS116670 | -
12-methyl-tridecanoyl-ACP[acyl-carrier-protein] transferase | 12-methyl-tridecanoyl-ACP + CoA <=> acyl carrier protein + fa1coa,Iso-C14:0 CoA Isotetradecanoyl-CoA | cytosol | 2.3.1.180 | SAG0339_RS116670 or fabD | -
3-methylbutanoyl-CoA[acyl-carrier-protein] transferase | acyl carrier protein + Isovaleryl-CoA <=> 3-methylbutanoyl-ACP,isovaleryl-ACP + CoA | cytosol | 2.3.1.180 | fabD or SAG0339_RS116670 | -
hexadecanoyl-ACP[acyl-carrier-protein] transferase | CoA + Palmitoyl-ACP (n-C16:0ACP) <=> acyl carrier protein + Palmitoyl-CoA (n-C16:0CoA) | cytosol | 2.3.1.180 | fabD or SAG0339_RS116670 | -
stearyl-ACP[acyl-carrier-protein] transferase | CoA + Octadecanoyl-ACP (n-C18:0ACP) <=> acyl carrier protein + Stearoyl-CoA (n-C18:0CoA) | cytosol | 2.3.1.180 | fabD or SAG0339_RS116670 | -
tetradecanoyl-ACP[acyl-carrier-protein] transferase | CoA + Myristoyl-ACP (n-C14:0ACP) <=> acyl carrier protein + Tetradecanoyl-CoA (n-C14:0CoA) | cytosol | 2.3.1.180 | SAG0339_RS116670 or fabD | -
myristoyl-1-acylglycerol-3-phosphate O-acyltransferase | 1-tetradecanoyl-sn-glycerol 3-phosphate + Tetradecanoyl-CoA (n-C14:0CoA) => CoA + 1,2-ditetradecanoyl-sn-glycerol 3-phosphate | cytosol | 2.3.1.51 | SAG0339_RS117870 | -
CDP-diacylglycerol synthetase (n-C14:0) | CTP + H+ + 1,2-ditetradecanoyl-sn-glycerol 3-phosphate => CDP-1,2-ditetradecanoylglycerol + Diphosphate | cytosol | 2.7.7.41 | SAG0339_RS111700 or QOR44_RS09075 | -
Phosphatidylglycerol synthase (n-C14:0) | CDP-1,2-ditetradecanoylglycerol + Glycerol 3-phosphate => CMP + H+ + Phosphatidylglycerophosphate (ditetradecanoyl, n-C14:0) | cytosol | 2.7.8.5 | WP_000239225.1 or SAG0339_RS111225 or SAG0339_RS112490 | -
phosphatidylglycerol phosphate phosphatase (n-C14:0) | H2O + Phosphatidylglycerophosphate (ditetradecanoyl, n-C14:0) => Phosphatidylglycerol (ditetradecanoyl, n-C14:0) + phosphate | cytosol | 3.1.3.27 | SAG0339_RS113240 | -
myristoyl-cardiolipin synthase | 2 Phosphatidylglycerol (ditetradecanoyl, n-C14:0) <=> cardiolipin (tetratetradecanoyl, n-C14:0) + Glycerol | cytosol | 2.7.8.- | SAG0339_RS114290 | -
palmitoyl-cardiolipin synthase | 2 Phosphatidylglycerol (dihexadecanoyl, n-C16:0) <=> cardiolipin (tetrahexadecanoyl, n-C16:0) + Glycerol | cytosol | 2.7.8.- | SAG0339_RS114290 | -
stearoyl-cardiolipin synthase | 2 Phosphatidylglycerol (dioctadecanoyl, n-C18:0) <=> cardiolipin (tetraoctadecanoyl, n-C18:0) + Glycerol | cytosol | 2.7.8.- | SAG0339_RS114290 | -
anteisopentadecanoyl-cardiolipin synthase | 2 Phosphatidylglycerol (12-methyl-tetradecanoyl, anteiso-C15) <=> cardiolipin (12-methyl-tetradecanoyl, anteiso-C15) + Glycerol | cytosol | 2.7.8.- | SAG0339_RS114290 | -
anteisoheptadecanoyl-cardiolipin synthase | 2 Phosphatidylglycerol (14-methyl-hexadecanoyl, anteiso-C17) <=> cardiolipin (14-methyl-hexadecanoyl, anteiso-C17) + Glycerol | cytosol | 2.7.8.- | SAG0339_RS114290 | -
isotetradecanoyl-cardiolipin synthase | 2 Phosphatidylglycerol (12-methyltridecanoyl, iso-C14) <=> cardiolipin (12-methyl-tridecanoyl, iso-C14) + Glycerol | cytosol | 2.7.8.- | SAG0339_RS114290 | -
isopentadecanoyl-cardiolipin synthase | 2 Phosphatidylglycerol (13-methyltetradecanoyl, iso-C15) <=> cardiolipin (13-methyl-tetradecanoyl, iso-C15) + Glycerol | cytosol | 2.7.8.- | SAG0339_RS114290 | -
isohexadecanoyl-cardiolipin synthase | 2 Phosphatidylglycerol (14-methylpentadecanoyl, iso-C16) <=> cardiolipin (14-methyl-pentadecanoyl, iso-C16) + Glycerol | cytosol | 2.7.8.- | SAG0339_RS114290 | -
isoheptadecanoyl-cardiolipin synthase | 2 Phosphatidylglycerol (15-methyl-hexadecanoyl, iso-C17) <=> cardiolipin (15-methyl-hexadecanoyl, iso-C17) + Glycerol | cytosol | 2.7.8.- | SAG0339_RS114290 | -
Glycerol dehydrogenase | Glycerol + NAD+ => glycerone + H+ + NADH | cytosol | 1.1.1.6 | (QOR44_RS09470 or SAG0339_RS118815 or SAG0339_RS119555 or QOR44_RS01865) or (SAG0339_RS119555 or SAG0339_RS118815 or QOR44_RS09470 or QOR44_RS01865) | -
Glycerol Kinase | ATP + Glycerol => ADP + Glycerol 3-phosphate + H+ | cytosol | 2.7.1.30 | glpK or SAG0339_RS119105 | -
glycerol-3-phosphate acyltransferase (C12:0) | Dodecanoyl-ACP (n-C12:0ACP) + Glycerol 3-phosphate => 1-acyl-sn-glycerol 3-phosphate(2-) + acyl carrier protein | cytosol | 2.3.1.15 | WP_001877125.1 or (SAG0339_RS112880 and SAG0339_RS110740) | -
1-tetradecanoyl-sn-glycerol 3-phosphate O-acyltransferase (n-C12:0) | 1-acyl-sn-glycerol 3-phosphate(2-) + Dodecanoyl-ACP (n-C12:0ACP) => acyl carrier protein + 1,2-didodecanoyl-sn-glycerol 3-phosphate | cytosol | 2.3.1.51 | SAG0339_RS117870 | -
CDP-diacylglycerol synthetase (n-C12:0) | CTP + H+ + 1,2-didodecanoyl-sn-glycerol 3-phosphate => CDP-1,2-didodecanoylglycerol + Diphosphate | cytosol | 2.7.7.41 | SAG0339_RS111700 or QOR44_RS09075 | -
Phosphatidylglycerol synthase (n-C12:0) | CDP-1,2-didodecanoylglycerol + Glycerol 3-phosphate => CMP + H+ + Phosphatidylglycerophosphate (didodecanoyl, n-C12:0) | cytosol | 2.7.8.5 | SAG0339_RS111225 or SAG0339_RS112490 or WP_000239225.1 | -
phosphatidylglycerol phosphate phosphatase (n-C14:0) | H2O + Phosphatidylglycerophosphate (didodecanoyl, n-C12:0) => Phosphatidylglycerol (didodecanoyl, n-C12:0) + phosphate | cytosol | 3.1.3.27 | SAG0339_RS113240 | -
glycerol-3-phosphate acyltransferase (C14:0) | Glycerol 3-phosphate + Myristoyl-ACP (n-C14:0ACP) => 1-tetradecanoyl-sn-glycerol 3-phosphate + acyl carrier protein | cytosol | 2.3.1.15 | WP_001877125.1 or (SAG0339_RS110740 and SAG0339_RS112880) | -
1-tetradecanoyl-sn-glycerol 3-phosphate O-acyltransferase (n-C14:0) | 1-tetradecanoyl-sn-glycerol 3-phosphate + Myristoyl-ACP (n-C14:0ACP) => acyl carrier protein + 1,2-ditetradecanoyl-sn-glycerol 3-phosphate | cytosol | 2.3.1.51 | SAG0339_RS117870 | -
glycerol-3-phosphate acyltransferase (C14:1) | Glycerol 3-phosphate + cis-tetradec-7-enoyl-[acyl-carrier protein] (n-C14:1) => 1-tetradec-7-enoyl-sn-glycerol 3-phosphate + acyl carrier protein | cytosol | 2.3.1.15 | WP_001877125.1 or (SAG0339_RS112880 and SAG0339_RS110740) | -
1-tetradec-7-enoyl-sn-glycerol 3-phosphate O-acyltransferase (n-C14:1) | 1-tetradec-7-enoyl-sn-glycerol 3-phosphate + cis-tetradec-7-enoyl-[acyl-carrier protein] (n-C14:1) => acyl carrier protein + 1,2-ditetradec-7-enoyl-sn-glycerol 3-phosphate | cytosol | 2.3.1.51 | SAG0339_RS117870 | -
CDP-diacylglycerol synthetase (n-C14:1) | CTP + H+ + 1,2-ditetradec-7-enoyl-sn-glycerol 3-phosphate => CDP-1,2-ditetradec-7-enoylglycerol + Diphosphate | cytosol | 2.7.7.41 | QOR44_RS09075 or SAG0339_RS111700 | -
Phosphatidylglycerol synthase (n-C14:1) | CDP-1,2-ditetradec-7-enoylglycerol + Glycerol 3-phosphate => CMP + H+ + Phosphatidylglycerophosphate (ditetradec-7-enoyl, n-C14:1) | cytosol | 2.7.8.5 | SAG0339_RS111225 or SAG0339_RS112490 or WP_000239225.1 | -
phosphatidylglycerol phosphate phosphatase (n-C14:1) | H2O + Phosphatidylglycerophosphate (ditetradec-7-enoyl, n-C14:1) => Phosphatidylglycerol (ditetradec-7-enoyl, n-C14:1) + phosphate | cytosol | 3.1.3.27 | SAG0339_RS113240 | -
glycerol-3-phosphate acyltransferase (C16:0) | Glycerol 3-phosphate + Palmitoyl-ACP (n-C16:0ACP) => 1-hexadecanoyl-sn-glycerol 3-phosphate + acyl carrier protein | cytosol | 2.3.1.15 | WP_001877125.1 or (SAG0339_RS110740 and SAG0339_RS112880) | -
palmitoyl-1-acylglycerol-3-phosphate O-acyltransferase | 1-hexadecanoyl-sn-glycerol 3-phosphate + Palmitoyl-CoA (n-C16:0CoA) => CoA + 1,2-dihexadecanoyl-sn-glycerol 3-phosphate | cytosol | 2.3.1.51 | SAG0339_RS117870 | -
CDP-diacylglycerol synthetase (n-C16:0) | CTP + H+ + 1,2-dihexadecanoyl-sn-glycerol 3-phosphate => CDP-1,2-dihexadecanoylglycerol + Diphosphate | cytosol | 2.7.7.41 | SAG0339_RS111700 or QOR44_RS09075 | -
Phosphatidylglycerol synthase (n-C16:0) | CDP-1,2-dihexadecanoylglycerol + Glycerol 3-phosphate => CMP + H+ + Phosphatidylglycerophosphate (dihexadecanoyl, n-C16:0) | cytosol | 2.7.8.5 | SAG0339_RS112490 or SAG0339_RS111225 or WP_000239225.1 | -
phosphatidylglycerol phosphate phosphatase (n-C16:0) | H2O + Phosphatidylglycerophosphate (dihexadecanoyl, n-C16:0) => Phosphatidylglycerol (dihexadecanoyl, n-C16:0) + phosphate | cytosol | 3.1.3.27 | SAG0339_RS113240 | -
1-hexadecanoyl-sn-glycerol 3-phosphate O-acyltransferase (n-C16:0) | 1-hexadecanoyl-sn-glycerol 3-phosphate + Palmitoyl-ACP (n-C16:0ACP) => acyl carrier protein + 1,2-dihexadecanoyl-sn-glycerol 3-phosphate | cytosol | 2.3.1.51 | SAG0339_RS117870 | -
glycerol-3-phosphate acyltransferase (C16:1) | Glycerol 3-phosphate + cis-hexadec-9-enoyl-[acyl-carrier protein] (n-C16:1) => 1-hexadec-9-enoyl-sn-glycerol 3-phosphate + acyl carrier protein | cytosol | 2.3.1.15 | WP_001877125.1 or (SAG0339_RS112880 and SAG0339_RS110740) | -
1-hexadec-7-enoyl-sn-glycerol 3-phosphate O-acyltransferase (n-C16:1) | 1-hexadec-9-enoyl-sn-glycerol 3-phosphate + cis-hexadec-9-enoyl-[acyl-carrier protein] (n-C16:1) => acyl carrier protein + 1,2-dihexadec-9-enoyl-sn-glycerol 3-phosphate | cytosol | 2.3.1.51 | SAG0339_RS117870 | -
CDP-diacylglycerol synthetase (n-C16:1) | CTP + H+ + 1,2-dihexadec-9-enoyl-sn-glycerol 3-phosphate => CDP-1,2-dihexadec-9-enoylglycerol + Diphosphate | cytosol | 2.7.7.41 | QOR44_RS09075 or SAG0339_RS111700 | -
Phosphatidylglycerol synthase (n-C16:1) | CDP-1,2-dihexadec-9-enoylglycerol + Glycerol 3-phosphate => CMP + H+ + Phosphatidylglycerophosphate (dihexadec-9-enoyl, n-C16:1) | cytosol | 2.7.8.5 | SAG0339_RS112490 or SAG0339_RS111225 or WP_000239225.1 | -
phosphatidylglycerol phosphate phosphatase (n-C16:1) | H2O + Phosphatidylglycerophosphate (dihexadec-9-enoyl, n-C16:1) => Phosphatidylglycerol (dihexadec-9-enoyl, n-C16:1) + phosphate | cytosol | 3.1.3.27 | SAG0339_RS113240 | -
glycerol-3-phosphate acyltransferase (C18:0) | Glycerol 3-phosphate + Octadecanoyl-ACP (n-C18:0ACP) => 1-octadecanoyl-sn-glycerol 3-phosphate + acyl carrier protein | cytosol | 2.3.1.15 | WP_001877125.1 or (SAG0339_RS110740 and SAG0339_RS112880) | -
stearoyl-1-acylglycerol-3-phosphate O-acyltransferase | 1-octadecanoyl-sn-glycerol 3-phosphate + Stearoyl-CoA (n-C18:0CoA) => CoA + 1,2-dioctadecanoyl-sn-glycerol 3-phosphate | cytosol | 2.3.1.51 | SAG0339_RS117870 | -
CDP-diacylglycerol synthetase (n-C18:0) | CTP + H+ + 1,2-dioctadecanoyl-sn-glycerol 3-phosphate => CDP-1,2-dioctadecanoylglycerol + Diphosphate | cytosol | 2.7.7.41 | SAG0339_RS111700 or QOR44_RS09075 | -
Phosphatidylglycerol synthase (n-C18:0) | CDP-1,2-dioctadecanoylglycerol + Glycerol 3-phosphate => CMP + H+ + Phosphatidylglycerophosphate (dioctadecanoyl, n-C18:0) | cytosol | 2.7.8.5 | SAG0339_RS111225 or SAG0339_RS112490 or WP_000239225.1 | -
phosphatidylglycerol phosphate phosphatase (n-C18:0) | H2O + Phosphatidylglycerophosphate (dioctadecanoyl, n-C18:0) => Phosphatidylglycerol (dioctadecanoyl, n-C18:0) + phosphate | cytosol | 3.1.3.27 | SAG0339_RS113240 | -
Phosphatidylserine syntase (n-C18:0) | CDP-1,2-dioctadecanoylglycerol + L-serine => CMP + H+ + phosphatidylserine (dioctadecanoyl, n-C18:0) | cytosol | 2.7.8.8 | - | -
Phosphatidylserine decarboxylase (n-C18:0) | H+ + phosphatidylserine (dioctadecanoyl, n-C18:0) => CO2 + phosphatidylethanolamine (dioctadecanoyl, n-C18:0) | cytosol | 4.1.1.65 | - | -
Phosphatidate phosphatase (n-C18:0) | H2O + 1,2-dioctadecanoyl-sn-glycerol 3-phosphate => 1,2-Diacyl-sn-glycerol (dioctadecanoyl, n-C18:0) + phosphate | cytosol | 3.1.3.4 | - | -
diacylglycerol kinase (n-C18:0) | 1,2-Diacyl-sn-glycerol (dioctadecanoyl, n-C18:0) + ATP => ADP + H+ + 1,2-dioctadecanoyl-sn-glycerol 3-phosphate | cytosol | 2.7.1.107 | WP_017645083.1 or WP_000744293.1 or SAG0339_RS111380 or WP_000833757.1 | -
1-octadecanoyl-sn-glycerol 3-phosphate O-acyltransferase (n-C18:0) | 1-octadecanoyl-sn-glycerol 3-phosphate + Octadecanoyl-ACP (n-C18:0ACP) => acyl carrier protein + 1,2-dioctadecanoyl-sn-glycerol 3-phosphate | cytosol | 2.3.1.51 | SAG0339_RS117870 | -
glycerol-3-phosphate acyltransferase (C18:1) | Glycerol 3-phosphate + cis-octadec-11-enoyl-[acyl-carrier protein] (n-C18:1) => 1-octadec-11-enoyl-sn-glycerol 3-phosphate + acyl carrier protein | cytosol | 2.3.1.15 | WP_001877125.1 or (SAG0339_RS110740 and SAG0339_RS112880) | -
1-octadec-7-enoyl-sn-glycerol 3-phosphate O-acyltransferase (n-C18:1) | 1-octadec-11-enoyl-sn-glycerol 3-phosphate + cis-octadec-11-enoyl-[acyl-carrier protein] (n-C18:1) => acyl carrier protein + 1,2-dioctadec-11-enoyl-sn-glycerol 3-phosphate | cytosol | 2.3.1.51 | SAG0339_RS117870 | -
CDP-diacylglycerol synthetase (n-C18:1) | CTP + H+ + 1,2-dioctadec-11-enoyl-sn-glycerol 3-phosphate => CDP-1,2-dioctadec-11-enoylglycerol + Diphosphate | cytosol | 2.7.7.41 | QOR44_RS09075 or SAG0339_RS111700 | -
Phosphatidylglycerol synthase (n-C18:1) | CDP-1,2-dioctadec-11-enoylglycerol + Glycerol 3-phosphate => CMP + H+ + Phosphatidylglycerophosphate (dioctadec-11-enoyl, n-C18:1) | cytosol | 2.7.8.5 | WP_000239225.1 or SAG0339_RS112490 or SAG0339_RS111225 | -
phosphatidylglycerol phosphate phosphatase (n-C18:1) | H2O + Phosphatidylglycerophosphate (dioctadec-11-enoyl, n-C18:1) => Phosphatidylglycerol (dioctadec-11-enoyl, n-C18:1) + phosphate | cytosol | 3.1.3.27 | SAG0339_RS113240 | -
anteisopentadecanoyl-glycerol-3-phosphate O-acyltransferase | fa4coa,Anteiso-C15:0 CoA Anteisopentadecanoyl-CoA + Glycerol 3-phosphate + H+ => 1-anteisopentadecanoyl-sn-glycerol 3-phosphate (12-methyl-tetradecanoyl, anteiso-C15) + CoA | cytosol | 2.3.1.15 | WP_001877125.1 or (SAG0339_RS110740 and SAG0339_RS112880) | -
anteisopentadecanoyl-1-acylglycerol-3-phosphate O-acyltransferase | 1-anteisopentadecanoyl-sn-glycerol 3-phosphate (12-methyl-tetradecanoyl, anteiso-C15) + fa4coa,Anteiso-C15:0 CoA Anteisopentadecanoyl-CoA => CoA + H+ + 1,2-dianteisopentadecanoyl-sn-glycerol 3-phosphate (12-methyl-tetradecanoyl, anteiso-C15) | cytosol | 2.3.1.51 | SAG0339_RS117870 | -
anteisopentadecanoyl-phosphatidate cytidylyltransferase | CTP + H+ + 1,2-dianteisopentadecanoyl-sn-glycerol 3-phosphate (12-methyl-tetradecanoyl, anteiso-C15) => CDP-1,2-dianteisopentadecanoylglycerol (12-methyl-tetradecanoyl, anteiso-C15) + Diphosphate | cytosol | 2.7.7.41 | SAG0339_RS111700 or QOR44_RS09075 | -
anteisopentadecanoyl-CDPdiacylglycerolsn-glycerol-3-phosphate 3-phosphatidyltransferase | CDP-1,2-dianteisopentadecanoylglycerol (12-methyl-tetradecanoyl, anteiso-C15) + Glycerol 3-phosphate => CMP + H+ + Phosphatidylglycerophosphate (12-methyl-tetradecanoyl, anteiso-C15) | cytosol | 2.7.8.5 | WP_000239225.1 or SAG0339_RS112490 or SAG0339_RS111225 | -
anteisopentadecanoyl-Phosphatidylglycerophosphate phosphohydrolase | H2O + Phosphatidylglycerophosphate (12-methyl-tetradecanoyl, anteiso-C15) => Phosphatidylglycerol (12-methyl-tetradecanoyl, anteiso-C15) + phosphate | cytosol | 3.1.3.27 | SAG0339_RS113240 | -
anteisoheptadecanoyl-glycerol-3-phosphate O-acyltransferase | fa12coa,Anteiso-C17:0 CoA Anteisoheptadecanoyl-CoA + Glycerol 3-phosphate => 1-anteisoheptadecanoyl-sn-glycerol 3-phosphate (14-methyl-hexadecanoyl, anteiso-C17) + CoA | cytosol | 2.3.1.15 | WP_001877125.1 or (SAG0339_RS112880 and SAG0339_RS110740) | -
anteisoheptadecanoyl-1-acylglycerol-3-phosphate O-acyltransferase | 1-anteisoheptadecanoyl-sn-glycerol 3-phosphate (14-methyl-hexadecanoyl, anteiso-C17) + fa12coa,Anteiso-C17:0 CoA Anteisoheptadecanoyl-CoA => CoA + 1,2-dianteisoheptadecanoyl-sn-glycerol 3-phosphate (14-methyl-hexadecanoyl, anteiso-C17) | cytosol | 2.3.1.51 | SAG0339_RS117870 | -
anteisoheptadecanoyl-phosphatidate cytidylyltransferase | CTP + H+ + 1,2-dianteisoheptadecanoyl-sn-glycerol 3-phosphate (14-methyl-hexadecanoyl, anteiso-C17) => CDP-1,2-dianteisoheptadecanoylglycerol (14-methyl-hexadecanoyl, anteiso-C17) + Diphosphate | cytosol | 2.7.7.41 | QOR44_RS09075 or SAG0339_RS111700 | -
anteisoheptadecanoyl-CDPdiacylglycerolsn-glycerol-3-phosphate 3-phosphatidyltransferase | CDP-1,2-dianteisoheptadecanoylglycerol (14-methyl-hexadecanoyl, anteiso-C17) + Glycerol 3-phosphate => CMP + H+ + Phosphatidylglycerophosphate (14-methyl-hexadecanoyl, anteiso-C17) | cytosol | 2.7.8.5 | WP_000239225.1 or SAG0339_RS111225 or SAG0339_RS112490 | -
anteisoheptadecanoyl-Phosphatidylglycerophosphate phosphohydrolase | H2O + Phosphatidylglycerophosphate (14-methyl-hexadecanoyl, anteiso-C17) => Phosphatidylglycerol (14-methyl-hexadecanoyl, anteiso-C17) + phosphate | cytosol | 3.1.3.27 | SAG0339_RS113240 | -
anteisoheptadecanoyl-CDPdiacylglycerol-serine O-phosphatidyltransferase | CDP-1,2-dianteisoheptadecanoylglycerol (14-methyl-hexadecanoyl, anteiso-C17) + L-serine => CMP + H+ + Phosphatidylserine (14-methyl-hexadecanoyl, anteiso-C17) | cytosol | 2.7.8.8 | - | -
anteisoheptadecanoyl-phosphatidylserine decarboxylase | H+ + Phosphatidylserine (14-methyl-hexadecanoyl, anteiso-C17) => CO2 + Phosphatidylethanolamine (14-methyl-hexadecanoyl, anteiso-C17) | cytosol | 4.1.1.65 | - | -
anteisoheptadecanoyl-phosphatidic acid phosphatase | H2O + 1,2-dianteisoheptadecanoyl-sn-glycerol 3-phosphate (14-methyl-hexadecanoyl, anteiso-C17) => 1,2-Dianteisoheptadecanoyl-sn-glycerol + phosphate | cytosol | 3.1.3.4 | - | -
anteisoheptadecanoyl-UDP-glucosyltransferase (monoglucosyl) | 1,2-Dianteisoheptadecanoyl-sn-glycerol + UDPglucose <=> H+ + Monoglucosyl-1,2 dianteisoheptadecanoylglycerol + UDP | cytosol | - | - | -
anteisoheptadecanoyl-UDP-glucosyltransferase (diglucosyl) | Monoglucosyl-1,2 dianteisoheptadecanoylglycerol + UDPglucose <=> Diglucosyl-1,2 dianteisoheptadecanoylglycerol + H+ + UDP | cytosol | - | - | -
anteisoheptadecanoyl-Diacylglycerol kinase | 1,2-Dianteisoheptadecanoyl-sn-glycerol + ATP => ADP + H+ + 1,2-dianteisoheptadecanoyl-sn-glycerol 3-phosphate (14-methyl-hexadecanoyl, anteiso-C17) | cytosol | 2.7.1.107 | WP_017645083.1 or SAG0339_RS111380 or WP_000833757.1 or WP_000744293.1 | -
isotetradecanoyl-glycerol-3-phosphate O-acyltransferase | Glycerol 3-phosphate + H+ + fa1coa,Iso-C14:0 CoA Isotetradecanoyl-CoA => 1-isotetradecanoyl-sn-glycerol 3-phosphate (12-methyl-tridecanoyl, iso-C14) + CoA | cytosol | 2.3.1.15 | WP_001877125.1 or (SAG0339_RS112880 and SAG0339_RS110740) | -
isotetradecanoyl-1-acylglycerol-3-phosphate O-acyltransferase | 1-isotetradecanoyl-sn-glycerol 3-phosphate (12-methyl-tridecanoyl, iso-C14) + fa1coa,Iso-C14:0 CoA Isotetradecanoyl-CoA => CoA + H+ + 1,2-diisotetradecanoyl-sn-glycerol 3-phosphate (12-methyl-tridecanoyl, iso-C14) | cytosol | 2.3.1.51 | SAG0339_RS117870 | -
isotetradecanoyl-phosphatidate cytidylyltransferase | CTP + H+ + 1,2-diisotetradecanoyl-sn-glycerol 3-phosphate (12-methyl-tridecanoyl, iso-C14) => CDP-1,2-diisotetradecanoylglycerol (12-methyl-tridecanoyl, iso-C14) + Diphosphate | cytosol | 2.7.7.41 | SAG0339_RS111700 or QOR44_RS09075 | -
isotetradecanoyl-CDPdiacylglycerolsn-glycerol-3-phosphate 3-phosphatidyltransferase | CDP-1,2-diisotetradecanoylglycerol (12-methyl-tridecanoyl, iso-C14) + Glycerol 3-phosphate => CMP + H+ + Phosphatidylglycerophosphate (12-methyltridecanoyl, iso-C14) | cytosol | 2.7.8.5 | SAG0339_RS112490 or SAG0339_RS111225 or WP_000239225.1 | -
isotetradecanoyl-Phosphatidylglycerophosphate phosphohydrolase | H2O + Phosphatidylglycerophosphate (12-methyltridecanoyl, iso-C14) => Phosphatidylglycerol (12-methyltridecanoyl, iso-C14) + phosphate | cytosol | 3.1.3.27 | SAG0339_RS113240 | -
isopentadecanoyl-glycerol-3-phosphate O-acyltransferase | Glycerol 3-phosphate + H+ + fa3coa,Iso-C15:0 CoA Isopentadecanoyl-CoA => 1-isopentadecanoyl-sn-glycerol 3-phosphate (13-methyl-tetradecanoyl, iso-C15) + CoA | cytosol | 2.3.1.15 | WP_001877125.1 or (SAG0339_RS110740 and SAG0339_RS112880) | -
isopentadecanoyl-1-acylglycerol-3-phosphate O-acyltransferase | 1-isopentadecanoyl-sn-glycerol 3-phosphate (13-methyl-tetradecanoyl, iso-C15) + fa3coa,Iso-C15:0 CoA Isopentadecanoyl-CoA => CoA + H+ + 1,2-diisopentadecanoyl-sn-glycerol 3-phosphate (13-methyl-tetradecanoyl, iso-C15) | cytosol | 2.3.1.51 | SAG0339_RS117870 | -
isopentadecanoyl-phosphatidate cytidylyltransferase | CTP + H+ + 1,2-diisopentadecanoyl-sn-glycerol 3-phosphate (13-methyl-tetradecanoyl, iso-C15) => CDP-1,2-diisopentadecanoylglycerol (13-methyl-tetradecanoyl, iso-C15) + Diphosphate | cytosol | 2.7.7.41 | SAG0339_RS111700 or QOR44_RS09075 | -
isopentadecanoyl-CDPdiacylglycerolsn-glycerol-3-phosphate 3-phosphatidyltransferase | CDP-1,2-diisopentadecanoylglycerol (13-methyl-tetradecanoyl, iso-C15) + Glycerol 3-phosphate => CMP + H+ + Phosphatidylglycerophosphate (13-methyltetradecanoyl, iso-C15) | cytosol | 2.7.8.5 | SAG0339_RS111225 or SAG0339_RS112490 or WP_000239225.1 | -
isopentadecanoyl-Phosphatidylglycerophosphate phosphohydrolase | H2O + Phosphatidylglycerophosphate (13-methyltetradecanoyl, iso-C15) => Phosphatidylglycerol (13-methyltetradecanoyl, iso-C15) + phosphate | cytosol | 3.1.3.27 | SAG0339_RS113240 | -
isohexadecanoyl-glycerol-3-phosphate O-acyltransferase | Glycerol 3-phosphate + H+ + fa6coa,Iso-C16:0 CoA Isohexadecanoyl-CoA => 1-isohexadecanoyl-sn-glycerol 3-phosphate (14-methyl-pentadecanoyl, iso-C16) + CoA | cytosol | 2.3.1.15 | WP_001877125.1 or (SAG0339_RS110740 and SAG0339_RS112880) | -
isohexadecanoyl-1-acylglycerol-3-phosphate O-acyltransferase | 1-isohexadecanoyl-sn-glycerol 3-phosphate (14-methyl-pentadecanoyl, iso-C16) + fa6coa,Iso-C16:0 CoA Isohexadecanoyl-CoA => CoA + H+ + 1,2-diisohexadecanoyl-sn-glycerol 3-phosphate (14-methyl-pentadecanoyl, iso-C16) | cytosol | 2.3.1.51 | SAG0339_RS117870 | -
isohexadecanoyl-phosphatidate cytidylyltransferase | CTP + H+ + 1,2-diisohexadecanoyl-sn-glycerol 3-phosphate (14-methyl-pentadecanoyl, iso-C16) => CDP-1,2-diisohexadecanoylglycerol (14-methyl-pentadecanoyl, iso-C16) + Diphosphate | cytosol | 2.7.7.41 | QOR44_RS09075 or SAG0339_RS111700 | -
isohexadecanoyl-CDPdiacylglycerolsn-glycerol-3-phosphate 3-phosphatidyltransferase | CDP-1,2-diisohexadecanoylglycerol (14-methyl-pentadecanoyl, iso-C16) + Glycerol 3-phosphate => CMP + H+ + Phosphatidylglycerophosphate (14-methylpentadecanoyl, iso-C16) | cytosol | 2.7.8.5 | WP_000239225.1 or SAG0339_RS112490 or SAG0339_RS111225 | -
isohexadecanoyl-Phosphatidylglycerophosphate phosphohydrolase | H2O + Phosphatidylglycerophosphate (14-methylpentadecanoyl, iso-C16) => Phosphatidylglycerol (14-methylpentadecanoyl, iso-C16) + phosphate | cytosol | 3.1.3.27 | SAG0339_RS113240 | -
isoheptadecanoyl-glycerol-3-phosphate O-acyltransferase | Glycerol 3-phosphate + fa11coa, Iso-C17:0 CoA Isoheptadecanoyl-CoA => 1-isoheptadecanoyl-sn-glycerol 3-phosphate (15-methyl-hexadecanoyl, iso-C17) + CoA | cytosol | 2.3.1.15 | WP_001877125.1 or (SAG0339_RS112880 and SAG0339_RS110740) | -
isoheptadecanoyl-1-acylglycerol-3-phosphate O-acyltransferase | 1-isoheptadecanoyl-sn-glycerol 3-phosphate (15-methyl-hexadecanoyl, iso-C17) + fa11coa, Iso-C17:0 CoA Isoheptadecanoyl-CoA => CoA + 1,2-diisoheptadecanoyl-sn-glycerol 3-phosphate (15-methyl-hexadecanoyl, iso-C17) | cytosol | 2.3.1.51 | SAG0339_RS117870 | -
isoheptadecanoyl-phosphatidate cytidylyltransferase | CTP + H+ + 1,2-diisoheptadecanoyl-sn-glycerol 3-phosphate (15-methyl-hexadecanoyl, iso-C17) => CDP-1,2-diisoheptadecanoylglycerol (15-methyl-hexadecanoyl, iso-C17) + Diphosphate | cytosol | 2.7.7.41 | SAG0339_RS111700 or QOR44_RS09075 | -
isoheptadecanoyl-CDPdiacylglycerolsn-glycerol-3-phosphate 3-phosphatidyltransferase | CDP-1,2-diisoheptadecanoylglycerol (15-methyl-hexadecanoyl, iso-C17) + Glycerol 3-phosphate => CMP + H+ + Phosphatidylglycerophosphate (15-methyl-hexadecanoyl, iso-C17) | cytosol | 2.7.8.5 | WP_000239225.1 or SAG0339_RS112490 or SAG0339_RS111225 | -
isoheptadecanoyl-Phosphatidylglycerophosphate phosphohydrolase | H2O + Phosphatidylglycerophosphate (15-methyl-hexadecanoyl, iso-C17) => Phosphatidylglycerol (15-methyl-hexadecanoyl, iso-C17) + phosphate | cytosol | 3.1.3.27 | SAG0339_RS113240 | -
isoheptadecanoyl-CDPdiacylglycerol-serine O-phosphatidyltransferase | CDP-1,2-diisoheptadecanoylglycerol (15-methyl-hexadecanoyl, iso-C17) + L-serine => CMP + H+ + Phosphatidylserine (15-methyl-hexadecanoyl, iso-C17) | cytosol | 2.7.8.8 | - | -
isoheptadecanoyl-phosphatidylserine decarboxylase | H+ + Phosphatidylserine (15-methyl-hexadecanoyl, iso-C17) => CO2 + Phosphatidylethanolamine (15-methyl-hexadecanoyl, iso-C17) | cytosol | 4.1.1.65 | - | -
isoheptadecanoyl-phosphatidic acid phosphatase | H2O + 1,2-diisoheptadecanoyl-sn-glycerol 3-phosphate (15-methyl-hexadecanoyl, iso-C17) => 1,2-Diisoheptadecanoyl-sn-glycerol + phosphate | cytosol | 3.1.3.4 | - | -
isoheptadecanoyl-Diacylglycerol kinase | 1,2-Diisoheptadecanoyl-sn-glycerol + ATP => ADP + H+ + 1,2-diisoheptadecanoyl-sn-glycerol 3-phosphate (15-methyl-hexadecanoyl, iso-C17) | cytosol | 2.7.1.107 | SAG0339_RS111380 or WP_000833757.1 or WP_000744293.1 or WP_017645083.1 | -
glycerol-3-phosphate cytidylyltransferase | CTP + Glycerol 3-phosphate + H+ => CDPglycerol + Diphosphate | cytosol | 2.7.7.39 | - | -
Glycerol-3-Phosphate Dehydrogenase (NAD) | Glycerol 3-phosphate + NAD+ <=> Dihydroxyacetone phosphate + H+ + NADH | cytosol | 1.1.1.94 | SAG0339_RS119950 or SAG0339_RS119950 | -
Alkaline Phosphatase | Dihydroxyacetone phosphate + H2O => glycerone + phosphate | cytosol | 3.1.3.1 | QOR44_RS06790 | -
glycerol-3-phosphate dehydrogenase (NADP) | Glycerol 3-phosphate + NADP+ => Dihydroxyacetone phosphate + H+ + NADPH | cytosol | 1.1.1.94 | SAG0339_RS119950 or SAG0339_RS119950 | -
glycerol 3 phosphate oxidase | Glycerol 3-phosphate + O2 => Dihydroxyacetone phosphate + Hydrogen peroxide | cytosol | 1.1.3.21 | SAG0339_RS119100 or glpO | -
apolipoprotein N acyl transferase | Acetyl-CoA + H2O + 2,3,4,5-Tetrahydrodipicolinate <=> N Acetyl L 2 amino 6 oxopimelate + CoA | cytosol | 2.3.1.- | 1154930.3.1557.peg | -
CTP:D-fructose-6-phosphate 1-phosphotransferase | CTP + D-Fructose 6-phosphate <=> CDP + D-Fructose 1,6-bisphosphate + H+ | cytosol | - | SAG0339_RS111875 | -
diacylglycerol kinase (n-C12:0) | 1,2-Diacyl-sn-glycerol (didodecanoyl, n-C12:0) + ATP => ADP + H+ + 1,2-didodecanoyl-sn-glycerol 3-phosphate | cytosol | 2.7.1.107 | WP_017645083.1 or WP_000744293.1 or SAG0339_RS111380 or WP_000833757.1 | -
diacylglycerol kinase (n-C14:0) | 1,2-Diacyl-sn-glycerol (ditetradecanoyl, n-C14:0) + ATP => ADP + H+ + 1,2-ditetradecanoyl-sn-glycerol 3-phosphate | cytosol | 2.7.1.107 | SAG0339_RS111380 or WP_000833757.1 or WP_000744293.1 or WP_017645083.1 | -
diacylglycerol kinase (n-C14:1) | 1,2-Diacyl-sn-glycerol (ditetradec-7-enoyl, n-C14:1) + ATP => ADP + H+ + 1,2-ditetradec-7-enoyl-sn-glycerol 3-phosphate | cytosol | 2.7.1.107 | WP_000744293.1 or WP_000833757.1 or SAG0339_RS111380 or WP_017645083.1 | -
diacylglycerol kinase (n-C16:0) | 1,2-Diacyl-sn-glycerol (dihexadecanoyl, n-C16:0) + ATP => ADP + H+ + 1,2-dihexadecanoyl-sn-glycerol 3-phosphate | cytosol | 2.7.1.107 | WP_000833757.1 or SAG0339_RS111380 or WP_000744293.1 or WP_017645083.1 | -
diacylglycerol kinase (n-C16:1) | 1,2-Diacyl-sn-glycerol (dihexadec-9-enoyl, n-C16:1) + ATP => ADP + H+ + 1,2-dihexadec-9-enoyl-sn-glycerol 3-phosphate | cytosol | 2.7.1.107 | WP_017645083.1 or WP_000744293.1 or WP_000833757.1 or SAG0339_RS111380 | -
diacylglycerol kinase (n-C18:1) | 1,2-Diacyl-sn-glycerol (dioctadec-11-enoyl, n-C18:1) + ATP => ADP + H+ + 1,2-dioctadec-11-enoyl-sn-glycerol 3-phosphate | cytosol | 2.7.1.107 | WP_000744293.1 or WP_000833757.1 or SAG0339_RS111380 or WP_017645083.1 | -
Ethanolamine-Phosphate Cytidylyltransferase | (2-Aminoethyl)phosphonate + CTP + H+ => CMP-2-aminoethylphosphonate + Diphosphate | cytosol | 2.7.7.14 | SAG0339_RS119415 | -
Glycerophosphodiester Phosphodiesterase (Glycerophosphocholine) | sn-Glycero-3-phosphocholine + H2O => Choline + Glycerol 3-phosphate + H+ | cytosol | 3.1.4.2, 3.1.4.46 | WP_000942628.1 or SAG0339_RS119815 | -
Choline dehydrogenase (NADP) | Choline + NADP+ <=> betaine aldehyde + H+ + NADPH | cytosol | - | QOR44_RS07990 or SAG0339_RS119970 or SAG0339_RS113420 or SAG0339_RS113035 | -
Choline Kinase | ATP + Choline => ADP + choline phosphate(1-) + H+ | cytosol | 2.7.1.32 | WP_000659719.1 or SAG0339_RS116515 | -
Glycerophosphodiester phosphodiesterase (Glycerophosphoethanolamine) | sn-Glycero-3-phosphoethanolamine + H2O => Ethanolamine + Glycerol 3-phosphate + H+ | cytosol | 3.1.4.46 | SAG0339_RS119815 or WP_000942628.1 | -
Glycerophosphodiester phosphodiesterase (Glycerophosphoglycerol) | Glycerophosphoglycerol + H2O => Glycerol 3-phosphate + Glycerol + H+ | cytosol | 3.1.4.46 | WP_000942628.1 or SAG0339_RS119815 | -
anteisopentadecanoyl-Diacylglycerol kinase | 1,2-Dianteisopentadecanoyl-sn-glycerol + ATP => ADP + H+ + 1,2-dianteisopentadecanoyl-sn-glycerol 3-phosphate (12-methyl-tetradecanoyl, anteiso-C15) | cytosol | 2.7.1.107 | SAG0339_RS111380 or WP_000833757.1 or WP_000744293.1 or WP_017645083.1 | -
isohexadecanoyl-Diacylglycerol kinase | 1,2-Diisohexadecanoyl-sn-glycerol + ATP => ADP + H+ + 1,2-diisohexadecanoyl-sn-glycerol 3-phosphate (14-methyl-pentadecanoyl, iso-C16) | cytosol | 2.7.1.107 | WP_000833757.1 or SAG0339_RS111380 or WP_000744293.1 or WP_017645083.1 | -
isopentadecanoyl-Diacylglycerol kinase | 1,2-Diisopentadecanoyl-sn-glycerol + ATP => ADP + H+ + 1,2-diisopentadecanoyl-sn-glycerol 3-phosphate (13-methyl-tetradecanoyl, iso-C15) | cytosol | 2.7.1.107 | WP_000744293.1 or WP_000833757.1 or SAG0339_RS111380 or WP_017645083.1 | -
isotetradecanoyl-Diacylglycerol kinase | 1,2-Diisotetradecanoyl-sn-glycerol + ATP => ADP + H+ + 1,2-diisotetradecanoyl-sn-glycerol 3-phosphate (12-methyl-tridecanoyl, iso-C14) | cytosol | 2.7.1.107 | WP_017645083.1 or WP_000744293.1 or SAG0339_RS111380 or WP_000833757.1 | -
Lysolecithin 2,3-acylmutase | 2-Acyl-Sn-Glycero-3-Phosphocholine <=> lysophosphatidylcholine | cytosol | - | SAG0339_RS118385 or glmM | -
CTP:N-methylethanolamine-phosphate cytidylyltransferase | N-methylethanolaminium phosphate(1-) + CTP + H+ <=> CDP-N-methylethanolamine + Diphosphate | cytosol | - | SAG0339_RS116060 or WP_011074745.1 | -
Phosphoethanolamine Cytidyltransferase | CTP + O-phosphonatoethanaminium(1-) + H+ => CDP-ethanolamine(1-) + Diphosphate | cytosol | 2.7.7.14 | SAG0339_RS119415 | -
Alkyl Acylglycerol Phosphoethanolamine Transferase | 1-alkyl 2-acylglycerol + CDP-ethanolamine(1-) + H+ => 1-alkyl 2-acylglycerol 3-phosphoethanolamine + CMP + H2O | cytosol | - | SAG0339_RS119030 or mraY | -

Genes: SAG0339_RS116670, fabD, SAG0339_RS117870, SAG0339_RS119030, mraY, QOR44_RS06790, 1154930.3.1557.peg, QOR44_RS07990, SAG0339_RS119970, SAG0339_RS113420, SAG0339_RS113035, WP_000659719.1, SAG0339_RS116515, SAG0339_RS114290, SAG0339_RS111875, WP_017645083.1, WP_000744293.1, SAG0339_RS111380, WP_000833757.1, SAG0339_RS111700, QOR44_RS09075, SAG0339_RS119415, WP_001877125.1, SAG0339_RS112880, SAG0339_RS110740, SAG0339_RS119950, SAG0339_RS119100, glpO, QOR44_RS09470, SAG0339_RS118815, SAG0339_RS119555, QOR44_RS01865, glpK, SAG0339_RS119105, WP_000942628.1, SAG0339_RS119815, SAG0339_RS118385, glmM, SAG0339_RS116060, WP_011074745.1, SAG0339_RS113240, SAG0339_RS111225, SAG0339_RS112490, WP_000239225.1

Subsystem: Glycerophospholipid metabolism